AGORA2 Bacteroides sp 2 2 4: Tyrosine metabolism
Organism: Bacteroides sp 2 2 4
5 reactions and 10 genes.

reaction | equation | compartment | EC | gene rule | PMID
Arogenate dehydrogenase (NAD+) | L-Arogenate + NAD+ <=> CO2 + NADH + L-tyrosine | cytosol | 1.3.1.43 | 469590.5.4037_24.peg | -
2-iminoacetate synthase | S-Adenosyl-L-methionine + NADPH + L-tyrosine <=> 5-Deoxyadenosine + H+ + Iminoglycine + L-methionine + NADP+ + p-Cresol | cytosol | - | 469590.5.3909.peg | -
Tyrosine Transaminase | 2-Oxoglutarate + L-tyrosine <=> 3-(4-hydroxyphenyl)pyruvate + L-glutamate | cytosol | 2.6.1.1, 2.6.1.5, 2.6.1.57, 2.6.1.9 | 469590.5.2412_21.peg or 469590.5.2785_20.peg or 469590.5.3464_21.peg or 469590.5.4039_16_21.peg or 469590.5.4039_16_21.peg or 469590.5.5148_21.peg or 469590.5.5176_21.peg or 469590.5.987_20.peg | -
prephenate dehydrogenase | NAD+ + Prephenate => 3-(4-hydroxyphenyl)pyruvate + CO2 + NADH | cytosol | 1.3.1.12 | 469590.5.4037_24.peg | -
PrephenateNADP+ oxidoreductase(decarboxylating) | NADP+ + Prephenate => 3-(4-hydroxyphenyl)pyruvate + CO2 + NADPH | cytosol | 1.3.1.13 | 469590.5.peg.4037 | -